mcadre_results (LewisLabUCSD/iCHO3K), a genome-scale metabolic model of Homo sapiens: subsystems with one or two reactions

Butanoate Metabolism
1. acyl-CoA dehydrogenase (butanoyl-CoA), mitochondrial, EC 1.3.3.6, 1.3.8.1, 1.3.8.7
   Butanoyl-CoA + FAD → Crotonoyl-CoA + FADH2  (mitochondrion)
   Genes: (ACAD10) or (ACADSB) or (ACADS) or (ACADM) or (ACAD11) or (ACAD8) or (ACAD9)
2. (R)-3-Hydroxybutanoate:NAD+ oxidoreductase, EC 1.1.1.30
   (R)-3-Hydroxybutanoate + NAD+ ⇌ Acetoacetate + H+ + NADH  (mitochondrion)
   Genes: (BDH1) or (BDH1) or (BDH1)

Heme Degradation
1. Heme oxygenase 1, EC 1.14.99.3
   5 H+ + 3 NADPH + 3 O2 + Protoheme → Biliverdin + Carbon monoxide + Fe2+ + 3 H2O + 3 NADP+  (cytosol)
   Genes: (HMOX1) or (HMOX2)
2. Nad(p)h biliverdin reductase, EC 1.3.1.24
   Biliverdin + H+ + NADPH → Bilirubin + NADP+  (cytosol)
   Genes: (BLVRB) or (BLVRA)

Keratan sulfate degradation
1. alpha-fucosidase, extracellular
   H2O + keratan sulfate I → L-Fucose + keratan sulfate I, degradation product 1  (extracellular space)
   Genes: FUCA2

Tyr, Phe, Trp Biosynthesis
1. L-Phenylalanine,tetrahydrobiopterin:oxygen oxidoreductase (4-hydroxylating)
   O2 + L-Phenylalanine + Tetrahydrobiopterin → Tetrahydrobiopterin-4a-carbinolamine + L-Tyrosine  (cytosol)
   Genes: PAH